One subsystem of AGORA2 Escherichia coli BCE008 MS 13, a genome-scale metabolic model of Escherichia coli BCE008 MS 13, version 2.01: 13 reactions and 11 genes.

- ATP + pantetheine <=> ADP + proton + Pantetheine 4-phosphate in the cytosol. ATP:Pantothenate 4-Phosphotransferase (EC 2.7.1.33), encoded by 1116471.3.4891_7.peg.
- ATP + proton + Pantetheine 4-phosphate => Dephospho-CoA + Diphosphate in the cytosol. Phosphopantetheine Adenylyltransferase (Ec 2.7.7.3), encoded by 1116471.3.4452_15.peg.
- ATP + Dephospho-CoA => ADP + Coenzyme A + proton in the cytosol. Dephospho Coenzyme A Kinase (EC 2.7.1.24), encoded by 1116471.3.287_12.peg.
- 2-Dehydropantoate <=> 3-methyl-2-oxobutanoate + formaldehyde in the cytosol. 2 dehydropantoate formaldehyde lyase 3 methyl 2 oxobutanoate forming, encoded by ECBCE008MS13_RS01360.
- 3-methyl-2-oxobutanoate + Water + 5,10-Methylenetetrahydrofolate => 2-Dehydropantoate + 5,6,7,8-Tetrahydrofolate in the cytosol. 3-methyl-2-oxobutanoate hydroxymethyltransferase (EC 2.1.2.11), encoded by 1116471.3.319.peg.
- 2-Dehydropantoate + proton + Nicotinamide adenine dinucleotide phosphate - reduced => Nicotinamide adenine dinucleotide phosphate + (R)-Pantoate in the cytosol. 2-dehydropantoate 2-reductase (EC 1.1.1.169), encoded by 1116471.3.559.peg.
- beta-alanine + ATP + (R)-Pantoate => AMP + proton + (R)-Pantothenate + Diphosphate in the cytosol. pantothenate synthase (EC 6.3.2.1), encoded by 1116471.3.318.peg.
- ATP + (R)-Pantothenate => D-4-Phosphopantothenate + ADP + proton in the cytosol. Pantothenate Kinase (EC 2.7.1.33), encoded by 1116471.3.4891_7.peg.
- D-4-Phosphopantothenate + ATP + L-cysteine => N-((R)-4-Phosphopantothenoyl)-L-cysteine + AMP + proton + Diphosphate in the cytosol. Phosphopantothenate-Cysteine Ligase (EC 6.3.2.-, 6.3.2.5), encoded by ECBCE008MS13_RS03530.
- N-((R)-4-Phosphopantothenoyl)-L-cysteine + proton => Carbon dioxide + Pantetheine 4-phosphate in the cytosol. Phosphopantothenoylcysteine Decarboxylase (EC 4.1.1.36), encoded by 1116471.3.4457.peg.
- D-4-Phosphopantothenate + CTP + L-cysteine => N-((R)-4-Phosphopantothenoyl)-L-cysteine + CMP + proton + Diphosphate in the cytosol. (R)-4-Phosphopantothenate:L-Cysteine Ligase Ec:6.3.2.5, encoded by 1116471.3.4457.peg.
- apoprotein + Coenzyme A => acyl carrier protein + proton + adenosine 3,5-bismonophosphate(4-) in the cytosol. acyl-carrier protein synthase (EC 2.7.8.7), encoded by ECBCE008MS13_RS09470.
- acyl carrier protein + Water => apoprotein + proton + Pantetheine 4-phosphate in the cytosol. [acyl-carrier-protein] phosphodiesterase (EC 3.1.4.14), encoded by ECBCE008MS13_RS21025.

Subsystem: CoA synthesis